One subsystem of NA (lgerlin/xfas-metabolic-model), a genome-scale metabolic model of an organism or community that the file does not name: 5 reactions and 4 genes.
The model file names no subsystems; reactions are grouped by the subsystem or pathway that their identifiers have in BiGG, VMH, KEGG or MetaCyc, so a group may be only a fragment of its pathway.

1. Phosphoserine phosphatase (L-serine), EC 3.1.3.3
   O Phospho L serine + H2O → Phosphate + L_Serine  (cytosol)
   Genes: No_Assignment

2. Glycine hydroxymethyltransferase, reversible, EC 2.1.2.1
   5 6 7 8 Tetrahydrofolate + L_Serine ⇌ Glycine + 5 10 Methylenetetrahydrofolate + H2O  (cytosol)
   Genes: XFCFBP8418_009820

3. Glycine C-acetyltransferase, EC 2.3.1.29, 2.3.1.37
   Acetyl_CoA + Glycine ⇌ Coenzyme_A + L 2 Amino 3 oxobutanoate  (cytosol)
   Genes: XFCFBP8418_004000

4. L-serine dehydrogenase, EC 1.1.1.276
   L_Serine + NADP+ ⇌ Nicotinamide adenine dinucleotide phosphate reduced + 2 Aminomalonate semialdehyde + proton H  (cytosol)
   Genes: XFCFBP8418_015390

5. D-serine dehydrogenase
   NADP+ + D_Serine ⇌ proton H + 2 Aminomalonate semialdehyde + Nicotinamide adenine dinucleotide phosphate reduced  (cytosol)
   Genes: XFCFBP8418_015390

Genes: No_Assignment, XFCFBP8418_004000, XFCFBP8418_009820, XFCFBP8418_015390

Subsystem: Glycine and Serine Metabolism